# Metabolic pathways - Hyphomicrobium sp. MC1 (part 7 of 8)
KEGG pathway hmc01100
Organism: Hyphomicrobium sp. MC1 (Prokaryotes > Bacteria > Alphaproteobacteria > Hyphomicrobium)
Projected from a reference pathway through KEGG orthologs, so not all of it need apply to this organism.

Further reactions
* D-Mannose <=> D-Mannose 6-phosphate. Protein N(pi)-phospho-L-histidine + D-Mannose <=> Protein histidine + D-Mannose 6-phosphate (R02630, EC 2.7.1.191). Catalysed by mannose PTS system EIIA component: HYPMC_0563.
* beta-D-Glucose <=> beta-D-Glucose 6-phosphate. Polyphosphate + beta-D-Glucose <=> Polyphosphate + beta-D-Glucose 6-phosphate (R02187, EC 2.7.1.63). Catalysed by polyphosphate glucokinase: HYPMC_2628.
* CTP <=> CMP. CTP + H2O <=> CMP + Diphosphate (R00515, EC 3.6.1.9, 3.6.1.-). Catalysed by nucleoside triphosphate diphosphatase: mazG; nucleoside triphosphate pyrophosphatase: HYPMC_0665, HYPMC_4560.
* CMP <=> Cytidine. CMP + H2O <=> Cytidine + Orthophosphate (R00511, EC 3.1.3.5). Catalysed by 5'/3'-nucleotidase: surE.
* CDP <=> CMP. ATP + CMP <=> ADP + CDP (R00512, EC 2.7.4.25). Catalysed by CMP/dCMP kinase: cmk (HYPMC_0534).
* dCTP <=> dUTP. dCTP + H2O <=> dUTP + Ammonia (R02325, EC 3.5.4.13). Catalysed by dCTP deaminase: dcd (HYPMC_0032).
* dUDP <=> dUMP. ATP + dUMP <=> ADP + dUDP (R02098, EC 2.7.4.9). Catalysed by dTMP kinase: tmk.
* L-Lysine <=> (3S)-3,6-Diaminohexanoate (R00461, EC 5.4.3.2). Catalysed by lysine 2,3-aminomutase: HYPMC_1580.
* D-Lysine <=> 6-Amino-2-oxohexanoate. D-Lysine + 2-Oxo acid <=> 6-Amino-2-oxohexanoate + D-Amino acid (R02851, EC 2.6.1.21). Catalysed by D-alanine transaminase: HYPMC_2071.
* Cadaverine <=> 5-Aminopentanal. Cadaverine + H2O + Oxygen <=> 5-Aminopentanal + Ammonia + Hydrogen peroxide (R06740, EC 1.4.3.21). Catalysed by primary-amine oxidase: maoI (HYPMC_0415).
* L-Serine <=> Dehydroalanine. L-Serine <=> Dehydroalanine + H2O (R00590, EC 4.3.1.17). Catalysed by L-serine dehydratase: sdaB.
* L-Serine <=> 5,10-Methylenetetrahydromethanopterin. L-Serine + 5,6,7,8-Tetrahydromethanopterin <=> 5,10-Methylenetetrahydromethanopterin + Glycine + H2O (R09099, EC 2.1.2.1). Catalysed by glycine hydroxymethyltransferase: glyA.
* N-Acetyl-D-glucosamine <=> N-Acetyl-alpha-D-glucosamine 1-phosphate. N-Acetyl-D-glucosamine + ATP <=> N-Acetyl-alpha-D-glucosamine 1-phosphate + ADP (R08968, EC 2.7.1.162, 2.7.1.-). Catalysed by N-acetylmuramate 1-kinase: HYPMC_0557.
* Chitobiose <=> N-Acetyl-D-glucosamine. Chitobiose + H2O <=> 2 N-Acetyl-D-glucosamine (R00022, EC 3.2.1.52). Catalysed by beta-N-acetylhexosaminidase: HYPMC_0779, HYPMC_2691.
* Uroporphyrinogen I <=> Coproporphyrinogen I. Uroporphyrinogen I <=> Coproporphyrinogen I + 4 CO2 (R04972, EC 4.1.1.37). Catalysed by uroporphyrinogen decarboxylase: hemE.
* Heme <=> Heme O. Heme + H2O + trans,trans-Farnesyl diphosphate <=> Heme O + Diphosphate (R07411, EC 2.5.1.141). Catalysed by heme o synthase: coxE (HYPMC_4184).
* Heme O <=> Heme A. Heme O + H2O + 2 Acceptor <=> Heme A + 2 Reduced acceptor (R07412, EC 1.17.99.9). Catalysed by heme a synthase: HYPMC_2612.
* Hydroxyproline <=> L-1-Pyrroline-3-hydroxy-5-carboxylate. Hydroxyproline + NAD+ <=> L-1-Pyrroline-3-hydroxy-5-carboxylate + NADH + H+ (R03291, EC 1.5.1.2). Catalysed by pyrroline-5-carboxylate reductase: proC.
* Hydroxyproline <=> L-1-Pyrroline-3-hydroxy-5-carboxylate. Hydroxyproline + NADP+ <=> L-1-Pyrroline-3-hydroxy-5-carboxylate + NADPH + H+ (R03293, EC 1.5.1.2). Catalysed by pyrroline-5-carboxylate reductase: proC.
* alpha-D-Ribose 1-phosphate <=> D-Ribose 5-phosphate (R01057, EC 5.4.2.2). Catalysed by phosphomannomutase / phosphoglucomutase: HYPMC_2323.
* UMP <=> UTP. UTP + H2O <=> UMP + Diphosphate (R00662, EC 3.6.1.9, 3.6.1.-). Catalysed by nucleoside triphosphate diphosphatase: mazG; nucleoside triphosphate pyrophosphatase: HYPMC_0665, HYPMC_4560.
* UMP <=> Uridine. UMP + H2O <=> Uridine + Orthophosphate (R00963, EC 3.1.3.5). Catalysed by 5'/3'-nucleotidase: surE.
* Riboflavin <=> FMN. FMN + H2O <=> Riboflavin + Orthophosphate (R00548, EC 3.1.3.2). Catalysed by acid phosphatase (class A): HYPMC_0078.
* Thiamin diphosphate <=> Thiamin triphosphate. Thiamin diphosphate + ADP <=> Thiamin triphosphate + AMP (R11319, EC 2.7.4.3). Catalysed by adenylate kinase: adk.
* Inositol 1-phosphate <=> myo-Inositol. Inositol 1-phosphate + H2O <=> myo-Inositol + Orthophosphate (R01185, EC 3.1.3.25). Catalysed by myo-inositol-1(or 4)-monophosphatase: suhB.
* Menaquinone <=> Menaquinol. Menaquinone + H+ + NADH <=> Menaquinol + NAD+ (R02964, EC 1.6.5.2). Catalysed by NAD(P)H dehydrogenase (quinone): HYPMC_2775, wrbA (HYPMC_4273).
* 2-Polyprenyl-6-methoxyphenol <=> 2-Polyprenyl-6-methoxy-1,4-benzoquinone. 2-Polyprenyl-6-methoxyphenol + Oxygen <=> 2-Polyprenyl-6-methoxy-1,4-benzoquinone + H2O (R08773, EC 1.14.13.-). Catalysed by 2-octaprenyl-6-methoxyphenol hydroxylase: HYPMC_2090, HYPMC_4616.
* 2-Polyprenyl-6-methoxy-1,4-benzoquinone <=> 2-Polyprenyl-3-methyl-6-methoxy-1,4-benzoquinone. 2-Polyprenyl-6-methoxy-1,4-benzoquinone + S-Adenosyl-L-methionine <=> 2-Polyprenyl-3-methyl-6-methoxy-1,4-benzoquinone + S-Adenosyl-L-homocysteine (R08774). Catalysed by demethylmenaquinone methyltransferase / 2-methoxy-6-polyprenyl-1,4-benzoquinol methylase: ubiE.
* Links Ubiquinol and Ubiquinone. 2 Ubiquinol + Oxygen + 4 H+ <=> 2 Ubiquinone + 2 H2O + 4 H+ (R11325, EC 7.1.1.7). Catalysed by cytochrome bd ubiquinol oxidase subunit I: cydA (HYPMC_3734), HYPMC_4893; cytochrome bd ubiquinol oxidase subunit II: cydB (HYPMC_3735), qxtB (HYPMC_4892).
* Links Ubiquinol and Ubiquinone. 2 Ubiquinol + Oxygen + 8 H+ <=> 2 Ubiquinone + 2 H2O + 8 H+ (R11335, EC 7.1.1.3). Catalysed by cytochrome o ubiquinol oxidase subunit II: cyoA (HYPMC_4729); cytochrome o ubiquinol oxidase subunit I: cyoB (HYPMC_4730).
* Carboxynorspermidine <=> Norspermidine. Carboxynorspermidine <=> Norspermidine + CO2 (R09082, EC 4.1.1.96). Catalysed by carboxynorspermidine decarboxylase: HYPMC_2354.
* meso-2,6-Diaminoheptanedioate <=> UDP-N-acetylmuramoyl-L-alanyl-gamma-D-glutamyl-meso-2,6-diaminopimelate. ATP + UDP-N-acetylmuramoyl-L-alanyl-D-glutamate + meso-2,6-Diaminoheptanedioate <=> ADP + Orthophosphate + UDP-N-acetylmuramoyl-L-alanyl-gamma-D-glutamyl-meso-2,6-diaminopimelate (R02788, EC 6.3.2.13). Catalysed by UDP-N-acetylmuramoyl-L-alanyl-D-glutamate--2,6-diaminopimelate ligase: murE (HYPMC_0331).
* UDP-N-acetylmuramoyl-L-alanyl-gamma-D-glutamyl-meso-2,6-diaminopimelate <=> UDP-N-acetylmuramoyl-L-alanyl-D-glutamyl-6-carboxy-L-lysyl-D-alanyl-D-alanine. ATP + UDP-N-acetylmuramoyl-L-alanyl-gamma-D-glutamyl-meso-2,6-diaminopimelate + D-Alanyl-D-alanine <=> ADP + Orthophosphate + UDP-N-acetylmuramoyl-L-alanyl-D-glutamyl-6-carboxy-L-lysyl-D-alanyl-D-alanine (R04617, EC 6.3.2.10). Catalysed by UDP-N-acetylmuramoyl-tripeptide--D-alanyl-D-alanine ligase: murF (HYPMC_0332).
* UDP-N-acetylmuramoyl-L-alanyl-D-glutamyl-6-carboxy-L-lysyl-D-alanyl-D-alanine <=> Undecaprenyl-diphospho-N-acetylmuramoyl-L-alanyl-D-glutamyl-meso-2,6-diaminopimeloyl-D-alanyl-D-alanine. UDP-N-acetylmuramoyl-L-alanyl-D-glutamyl-6-carboxy-L-lysyl-D-alanyl-D-alanine + di-trans,poly-cis-Undecaprenyl phosphate <=> UMP + Undecaprenyl-diphospho-N-acetylmuramoyl-L-alanyl-D-glutamyl-meso-2,6-diaminopimeloyl-D-alanyl-D-alanine (R05630, EC 2.7.8.13). Catalysed by phospho-N-acetylmuramoyl-pentapeptide-transferase: mraY (HYPMC_0333).
* Undecaprenyl-diphospho-N-acetylmuramoyl-L-alanyl-D-glutamyl-meso-2,6-diaminopimeloyl-D-alanyl-D-alanine <=> Undecaprenyl-diphospho-N-acetylmuramoyl-(N-acetylglucosamine)-L-alanyl-D-glutamyl-meso-2,6-diaminopimeloyl-D-alanyl-D-alanine. Undecaprenyl-diphospho-N-acetylmuramoyl-L-alanyl-D-glutamyl-meso-2,6-diaminopimeloyl-D-alanyl-D-alanine + UDP-N-acetyl-alpha-D-glucosamine <=> Undecaprenyl-diphospho-N-acetylmuramoyl-(N-acetylglucosamine)-L-alanyl-D-glutamyl-meso-2,6-diaminopimeloyl-D-alanyl-D-alanine + UDP (R05032, EC 2.4.1.227). Catalysed by UDP-N-acetylglucosamine--N-acetylmuramyl-(pentapeptide) pyrophosphoryl-undecaprenol N-acetylglucosamine transferase: murG (HYPMC_0336).
* UDP-glucose <=> D-Glucose 1-phosphate. UDP-glucose + H2O <=> UMP + D-Glucose 1-phosphate (R00287, EC 3.6.1.9). Catalysed by nucleoside triphosphate diphosphatase: mazG.
* UDP-glucose <=> alpha,alpha'-Trehalose 6-phosphate. UDP-glucose + alpha-D-Glucose 6-phosphate <=> UDP + alpha,alpha'-Trehalose 6-phosphate (R02737, EC 2.4.1.15). Catalysed by trehalose 6-phosphate synthase: otsA (HYPMC_2627).
* alpha,alpha'-Trehalose 6-phosphate <=> alpha,alpha-Trehalose. alpha,alpha'-Trehalose 6-phosphate + H2O <=> alpha,alpha-Trehalose + Orthophosphate (R02778, EC 3.1.3.12). Catalysed by trehalose 6-phosphate phosphatase: HYPMC_2630.
* Cellulose <=> Cellodextrin. Cellulose + H2O <=> Cellulose + Cellodextrin (R11307, EC 3.2.1.4). Catalysed by endoglucanase: HYPMC_1763, HYPMC_4921.
* Cellodextrin <=> Cellobiose (R11308, EC 3.2.1.4). Catalysed by endoglucanase: HYPMC_1763, HYPMC_4921.
* D-Glucuronolactone <=> D-Glucarate. D-Glucuronolactone + NAD+ + 2 H2O <=> D-Glucarate + NADH + H+ (R02957, EC 1.2.1.3). Catalysed by aldehyde dehydrogenase (NAD+): HYPMC_0256.
* O-Succinyl-L-homoserine <=> L-Homocysteine. O-Succinyl-L-homoserine + Hydrogen sulfide <=> L-Homocysteine + Succinate (R01288, EC 2.5.1.-). Catalysed by O-succinylhomoserine sulfhydrylase: metZ (HYPMC_0031).
* Indole-3-acetaldehyde <=> Indole-3-acetate. Indole-3-acetaldehyde + NAD+ + H2O <=> Indole-3-acetate + NADH + H+ (R02678, EC 1.2.1.3). Catalysed by aldehyde dehydrogenase (NAD+): HYPMC_0256.
* (Indol-3-yl)acetamide <=> Indole-3-acetate. (Indol-3-yl)acetamide + H2O <=> Indole-3-acetate + Ammonia (R03096, EC 3.5.1.4). Catalysed by amidase: mcaA, amiE.
* 3-Indoleacetonitrile <=> Indole-3-acetate. 3-Indoleacetonitrile + 2 H2O <=> Indole-3-acetate + Ammonia (R03093, EC 3.5.5.1). Catalysed by nitrilase: HYPMC_3034, HYPMC_3916.
* 3,4-Dihydroxyphenylacetaldehyde <=> 3,4-Dihydroxyphenylacetate. 3,4-Dihydroxyphenylacetaldehyde + NAD+ + H2O <=> 3,4-Dihydroxyphenylacetate + NADH + H+ (R03300, EC 1.2.1.39). Catalysed by phenylacetaldehyde dehydrogenase: dhaS.
* 3-Hydroxyanthranilate <=> Cinnavalininate. 2 3-Hydroxyanthranilate + 4 Oxygen <=> Cinnavalininate + 2 Superoxide + 2 Hydrogen peroxide + 2 H+ (R02670, EC 1.11.1.6). Catalysed by catalase: katA (HYPMC_0923), HYPMC_1555, HYPMC_3862.
* Nicotinate D-ribonucleotide <=> Nicotinate. Nicotinate D-ribonucleotide + Diphosphate + ADP + Orthophosphate <=> Nicotinate + 5-Phospho-alpha-D-ribose 1-diphosphate + ATP + H2O + H+ (R01724, EC 6.3.4.21). Catalysed by nicotinate phosphoribosyltransferase: HYPMC_0279.
* Nicotinate D-ribonucleotide <=> Deamino-NAD+. Deamino-NAD+ + H2O <=> AMP + Nicotinate D-ribonucleotide (R03004, EC 3.6.1.9). Catalysed by nucleoside triphosphate diphosphatase: mazG.
* Nicotinate D-ribonucleotide <=> Nicotinate D-ribonucleoside. Nicotinate D-ribonucleotide + H2O <=> Nicotinate D-ribonucleoside + Orthophosphate (R03346, EC 3.1.3.5). Catalysed by 5'/3'-nucleotidase: surE.
* NAD+ <=> NADP+. ATP + NAD+ <=> ADP + NADP+ (R00104, EC 2.7.1.23). Catalysed by NAD+ kinase: ppnK (HYPMC_2421).
* NAD+ <=> Nicotinamide. NAD+ + Histone N6-acetyl-L-lysine + H2O <=> Nicotinamide + Histone-L-lysine + O-Acetyl-ADP-ribose + H+ (R10633, EC 2.3.1.286). Catalysed by NAD-dependent protein deacetylase/lipoamidase: cobB (HYPMC_2950).
* NAD+ <=> Nicotinamide. NAD+ + Protein N6-acetyl-L-lysine + H2O <=> Nicotinamide + Protein lysine + O-Acetyl-ADP-ribose + H+ (R10634, EC 2.3.1.286). Catalysed by NAD-dependent protein deacetylase/lipoamidase: cobB.
* NAD+ <=> NADP+. NADPH + NAD+ + H+ <=> NADP+ + NADH + H+ (R13176, EC 7.1.1.1). Catalysed by proton-translocating NAD(P)+ transhydrogenase subunit beta: pntB (HYPMC_0774).
* dGDP <=> dGTP. dGTP + Pyruvate <=> dGDP + Phosphoenolpyruvate (R01858, EC 2.7.1.40). Catalysed by pyruvate kinase: pyk.
* dGDP <=> dGMP. ATP + dGMP <=> ADP + dGDP (R02090, EC 2.7.4.8). Catalysed by guanylate kinase: gmk.
* dCDP <=> dCMP. ATP + dCMP <=> ADP + dCDP (R01665, EC 2.7.4.25). Catalysed by CMP/dCMP kinase: cmk.
* L-Alanine <=> Pyruvate. L-Alanine + NAD+ + H2O <=> Pyruvate + Ammonia + NADH + H+ (R00396, EC 1.4.1.1). Catalysed by alanine dehydrogenase: ald (HYPMC_2764).
* L-Alanine <=> D-Alanine (R00401, EC 5.1.1.1). Catalysed by alanine racemase: HYPMC_2039.
* 2,3-Dihydroxytoluene <=> 2-Hydroxy-6-keto-2,4-heptadienoate. 2,3-Dihydroxytoluene + Oxygen <=> 2-Hydroxy-6-keto-2,4-heptadienoate (R04089, EC 1.13.11.2). Catalysed by catechol 2,3-dioxygenase: HYPMC_2047.
* Formylmethanofuran <=> Formate. Formylmethanofuran + H2O <=> Formate + Methanofuran (R08060, EC 1.2.7.12). Catalysed by formylmethanofuran dehydrogenase subunit A: fhcA; formylmethanofuran dehydrogenase subunit B: HYPMC_1889; formylmethanofuran dehydrogenase subunit C: fhcC.
* Formate <=> CO2. Formate + NAD+ <=> H+ + CO2 + NADH (R00519, EC 1.17.1.9). Catalysed by formate dehydrogenase: fdh (HYPMC_2719); formate dehydrogenase major subunit: fdh2A (HYPMC_0975), HYPMC_2921, fdoG (HYPMC_2922); formate dehydrogenase iron-sulfur subunit: fdh2B (HYPMC_0976), fdoH (HYPMC_2923); formate dehydrogenase subunit delta: HYPMC_0973; formate dehydrogenase subunit gamma: fdsG (HYPMC_0977), fdoI (HYPMC_2924).
* Formate <=> Oxalate. Oxalate <=> Formate + CO2 (R00522, EC 4.1.1.2). Catalysed by oxalate decarboxylase: oxdD (HYPMC_0670).
* Oxalate <=> Oxalyl-CoA. ATP + Oxalate + CoA <=> AMP + Diphosphate + Oxalyl-CoA (R01558, EC 6.2.1.8). Catalysed by oxalate---CoA ligase: HYPMC_4898.
* 5,10-Methenyltetrahydromethanopterin <=> 5,10-Methylenetetrahydromethanopterin. 5,10-Methylenetetrahydromethanopterin + NADP+ <=> 5,10-Methenyltetrahydromethanopterin + NADPH (R08059, EC 1.5.1.-). Catalysed by methylene-tetrahydromethanopterin dehydrogenase: mtdB (HYPMC_1629).
* Links Coenzyme M + 5-Methyl-H4SPT and 2-(Methylthio)ethanesulfonate + Tetrahydrosarcinapterin. 5-Methyl-H4SPT + Coenzyme M + 2 Sodium cation(side 1) <=> Tetrahydrosarcinapterin + 2-(Methylthio)ethanesulfonate + 2 Sodium cation(side 2) (R12291, EC 7.2.1.4). Catalysed by tetrahydromethanopterin S-methyltransferase subunit H: HYPMC_2275.
* 4-Guanidinobutanamide <=> 4-Guanidinobutanoate. 4-Guanidinobutanamide + H2O <=> 4-Guanidinobutanoate + Ammonia (R03180, EC 3.5.1.4). Catalysed by amidase: mcaA, amiE.
* D-Arginine <=> 5-Guanidino-2-oxopentanoate. D-Arginine + 2-Oxo acid <=> 5-Guanidino-2-oxopentanoate + D-Amino acid (R02924, EC 2.6.1.21). Catalysed by D-alanine transaminase: HYPMC_2071.
* Indole <=> L-Tryptophan. L-Serine + Indole <=> L-Tryptophan + H2O (R00674, EC 4.2.1.20). Catalysed by tryptophan synthase alpha chain: trpA; tryptophan synthase beta chain: trpB.
* Pyridoxal phosphate <=> Pyridoxamine phosphate. Pyridoxamine phosphate + H2O + Oxygen <=> Pyridoxal phosphate + Ammonia + Hydrogen peroxide (R00277, EC 1.4.3.5). Catalysed by pyridoxamine 5'-phosphate oxidase: pdxH.
* Pyridoxamine phosphate <=> Pyridoxamine. ATP + Pyridoxamine <=> ADP + Pyridoxamine phosphate (R02493, EC 2.7.1.35). Catalysed by pyridoxine kinase: HYPMC_4593.
* O-Phospho-L-serine <=> L-Cysteine. O-Phospho-L-serine + Hydrogen sulfide <=> L-Cysteine + Orthophosphate (R07274, EC 2.5.1.47). Catalysed by cysteine synthase: cysK.
* Tryptamine <=> Indole-3-acetaldehyde. Tryptamine + H2O + Oxygen <=> Indole-3-acetaldehyde + Ammonia + Hydrogen peroxide (R02173, EC 1.4.3.4). Catalysed by monoamine oxidase: HYPMC_2295.
* dTTP <=> dTMP. dTTP + H2O <=> dTMP + Diphosphate (R11323, EC 3.6.1.9, 3.6.1.-). Catalysed by nucleoside triphosphate diphosphatase: mazG; nucleoside triphosphate pyrophosphatase: HYPMC_0665, HYPMC_4560.
* Thymidine <=> dTMP. dTMP + H2O <=> Thymidine + Orthophosphate (R01569, EC 3.1.3.5, 3.1.3.89). Catalysed by 5'/3'-nucleotidase: surE; 5'-nucleotidase: HYPMC_2972.
* Toluene <=> 4-Cresol. Toluene + NADH + H+ + Oxygen <=> 4-Cresol + NAD+ + H2O (R05666, EC 1.14.13.236). Catalysed by toluene monooxygenase system protein A: tmoA; toluene monooxygenase system protein B: HYPMC_2244; toluene monooxygenase system ferredoxin subunit: tmoC; toluene monooxygenase system protein D: tmoD; toluene monooxygenase system protein E: tmoE.
* 7,8-Diaminononanoate <=> 8-Amino-7-(carboxyamino)nonanoate. 7,8-Diaminononanoate + CO2 <=> 8-Amino-7-(carboxyamino)nonanoate (R12933, EC 6.3.3.3). Catalysed by dethiobiotin synthetase: bioD.
* 3-Hydroxypimeloyl-CoA <=> 3-Oxopimeloyl-CoA. 3-Hydroxypimeloyl-CoA + NAD+ <=> 3-Oxopimeloyl-CoA + NADH + H+ (R05305, EC 1.1.1.35). Catalysed by 3-hydroxyacyl-CoA dehydrogenase / enoyl-CoA hydratase / 3-hydroxybutyryl-CoA epimerase: HYPMC_2196.
* Biotin <=> Biotinyl-5'-AMP. ATP + Biotin <=> Diphosphate + Biotinyl-5'-AMP (R01074, EC 6.3.4.15). Catalysed by BirA family transcriptional regulator, biotin operon repressor / biotin---[acetyl-CoA-carboxylase] ligase: HYPMC_2884.
* Biotinyl-5'-AMP <=> Holo-[carboxylase]. Biotinyl-5'-AMP + Apo-[carboxylase] <=> AMP + Holo-[carboxylase] (R05145, EC 6.3.4.15). Catalysed by BirA family transcriptional regulator, biotin operon repressor / biotin---[acetyl-CoA-carboxylase] ligase: HYPMC_2884.
* Urea <=> Urea-1-carboxylate. ATP + Urea + HCO3- <=> ADP + Orthophosphate + Urea-1-carboxylate (R00774, EC 6.3.4.6). Catalysed by urea/guanidine carboxylase: HYPMC_2344.
* Urea-1-carboxylate <=> CO2. Urea-1-carboxylate + H2O <=> 2 CO2 + 2 Ammonia (R00005, EC 3.5.1.54). Catalysed by allophanate hydrolase: HYPMC_2345.
* Urea <=> HCO3-. Urea + 2 H2O <=> HCO3- + 2 Ammonia (R13420, EC 3.5.1.5). Catalysed by urease subunit alpha: ureC (HYPMC_1540), ureC (HYPMC_3937); urease subunit gamma/beta: ureAB (HYPMC_1539), ureAB (HYPMC_3938).
* HCO3- <=> CO2. HCO3- + H+ <=> CO2 + H2O (R10092, EC 4.2.1.1). Catalysed by carbonic anhydrase: HYPMC_1315, HYPMC_4591.
* 4a-Hydroxytetrahydrobiopterin <=> Dihydrobiopterin. 4a-Hydroxytetrahydrobiopterin <=> Dihydrobiopterin + H2O (R04734, EC 4.2.1.96). Catalysed by 4a-hydroxytetrahydrobiopterin dehydratase: HYPMC_1631.
* Tetrahydrobiopterin <=> 7,8-Dihydrobiopterin. Tetrahydrobiopterin + NADP+ <=> 7,8-Dihydrobiopterin + NADPH + H+ (R11765, EC 1.5.1.3). Catalysed by dihydrofolate reductase: dfrA.
* Tyramine <=> 4-Hydroxyphenylacetaldehyde. Tyramine + H2O + Oxygen <=> 4-Hydroxyphenylacetaldehyde + Ammonia + Hydrogen peroxide (R02382, EC 1.4.3.21, 1.4.3.4). Catalysed by monoamine oxidase: HYPMC_2295; primary-amine oxidase: maoI.
* 1,3-Diaminopropane <=> 3-Aminopropanal. 1,3-Diaminopropane + Oxygen + H2O <=> 3-Aminopropanal + Ammonia + Hydrogen peroxide (R03139, EC 1.4.3.21). Catalysed by primary-amine oxidase: maoI.
* Reduced FMN <=> FMN. Reduced FMN + NADP+ <=> FMN + NADPH + H+ (R05706, EC 1.5.1.38). Catalysed by FMN reductase: ssuE, HYPMC_0433.
* Reduced FMN <=> Dimethylbenzimidazole. Reduced FMN + Oxygen <=> Dimethylbenzimidazole + D-Erythrose 4-phosphate + H2O (R09083, EC 1.13.11.79). Catalysed by 5,6-dimethylbenzimidazole synthase: HYPMC_2288.
* Reduced FMN <=> Prenylated FMNH2. Dimethylallyl phosphate + Reduced FMN <=> Prenylated FMNH2 + Orthophosphate (R11225, EC 2.5.1.129). Catalysed by flavin prenyltransferase: ubiX.
* 5,6,7,8-Tetrahydromethanopterin + Formaldehyde <=> 5,10-Methylenetetrahydromethanopterin. 5,6,7,8-Tetrahydromethanopterin + Formaldehyde <=> 5,10-Methylenetetrahydromethanopterin + H2O (R08058, EC 4.2.1.147). Catalysed by 5,6,7,8-tetrahydromethanopterin hydro-lyase: fae (HYPMC_1396), fae (HYPMC_1624), fae (HYPMC_2181), HYPMC_3439.
* Methylamine <=> N-Methyl-L-glutamate. Methylamine + L-Glutamate <=> Ammonia + N-Methyl-L-glutamate (R01586, EC 2.1.1.21). Catalysed by methylamine---glutamate N-methyltransferase subunit A: mgsA (HYPMC_4363); methylamine---glutamate N-methyltransferase subunit B: mgsB (HYPMC_4364); methylamine---glutamate N-methyltransferase subunit C: mgsC (HYPMC_4365).
* N-Methyl-L-glutamate <=> Formaldehyde. N-Methyl-L-glutamate + Acceptor + H2O <=> L-Glutamate + Formaldehyde + Reduced acceptor (R00609, EC 1.5.99.5). Catalysed by methylglutamate dehydrogenase subunit A: mgdA (HYPMC_4358); methylglutamate dehydrogenase subunit B: HYPMC_4359; methylglutamate dehydrogenase subunit C: mgdC (HYPMC_4360); methylglutamate dehydrogenase subunit D: HYPMC_4361.
* Dimethylamine <=> Methylamine. Dimethylamine + H2O + Electron-transferring flavoprotein <=> Methylamine + Formaldehyde + Reduced electron-transferring flavoprotein (R01588, EC 1.5.8.1). Catalysed by dimethylamine/trimethylamine dehydrogenase: HYPMC_3962, HYPMC_3963.
* Trimethylamine <=> Dimethylamine. Trimethylamine + H2O + Electron-transferring flavoprotein <=> Dimethylamine + Formaldehyde + Reduced electron-transferring flavoprotein (R02511, EC 1.5.8.2). Catalysed by dimethylamine/trimethylamine dehydrogenase: HYPMC_3962, HYPMC_3963.
* Trimethylamine <=> Trimethylamine N-oxide. Trimethylamine + NADPH + H+ + Oxygen <=> Trimethylamine N-oxide + NADP+ + H2O (R05623, EC 1.14.13.148). Catalysed by trimethylamine monooxygenase: HYPMC_2735.
* Molybdoenzyme molybdenum cofactor <=> Guanylyl molybdenum cofactor. Molybdoenzyme molybdenum cofactor + GTP <=> Guanylyl molybdenum cofactor + Diphosphate (R11581, EC 2.7.7.77). Catalysed by molybdenum cofactor guanylyltransferase: mobA (HYPMC_4055).
* Molybdoenzyme molybdenum cofactor <=> Cytidylyl molybdenum cofactor. Molybdoenzyme molybdenum cofactor + CTP <=> Cytidylyl molybdenum cofactor + Diphosphate (R11582, EC 2.7.7.76). Catalysed by molybdenum cofactor cytidylyltransferase: HYPMC_0601.
* Dopamine <=> 3,4-Dihydroxyphenylacetaldehyde. Dopamine + H2O + Oxygen <=> 3,4-Dihydroxyphenylacetaldehyde + Ammonia + Hydrogen peroxide (R04300, EC 1.4.3.21, 1.4.3.4). Catalysed by monoamine oxidase: HYPMC_2295; primary-amine oxidase: maoI.
* 3-Methoxytyramine <=> 3-Methoxy-4-hydroxyphenylacetaldehyde. 3-Methoxytyramine + H2O + Oxygen <=> 3-Methoxy-4-hydroxyphenylacetaldehyde + Hydrogen peroxide + Ammonia (R04890, EC 1.4.3.4). Catalysed by monoamine oxidase: HYPMC_2295.
* Propanoate <=> Propanoyl-CoA. ATP + Propanoate + CoA <=> AMP + Diphosphate + Propanoyl-CoA (R00925, EC 6.2.1.1). Catalysed by acetyl-CoA synthetase: HYPMC_1937, acs.
* Propanoate <=> Propanoyl-CoA. Acetyl-CoA + Propanoate <=> Acetate + Propanoyl-CoA (R00928, EC 2.8.3.1). Catalysed by propionate CoA-transferase: HYPMC_4051.
* myo-Inositol 4-phosphate <=> myo-Inositol. myo-Inositol 4-phosphate + H2O <=> myo-Inositol + Orthophosphate (R01186, EC 3.1.3.25). Catalysed by myo-inositol-1(or 4)-monophosphatase: suhB.
* Agmatine <=> N-Carbamoylputrescine. Agmatine + H2O <=> N-Carbamoylputrescine + Ammonia (R01416, EC 3.5.3.12). Catalysed by agmatine deiminase: aguA (HYPMC_3081), HYPMC_4648.
* N-Carbamoylputrescine <=> Putrescine. N-Carbamoylputrescine + H2O <=> Putrescine + CO2 + Ammonia (R01152, EC 3.5.1.53). Catalysed by N-carbamoylputrescine amidase: CPA (HYPMC_4647).
* 4-Aminobutyraldehyde <=> 4-Aminobutanoate. 4-Aminobutyraldehyde + NADP+ + H2O <=> 4-Aminobutanoate + NADPH + H+ (R01986, EC 1.2.1.3). Catalysed by aldehyde dehydrogenase (NAD+): HYPMC_0256.
* 4-Aminobutyraldehyde <=> 4-Aminobutanoate. 4-Aminobutyraldehyde + NAD+ + H2O <=> 4-Aminobutanoate + NADH + H+ (R02549, EC 1.2.1.19, 1.2.1.3). Catalysed by aldehyde dehydrogenase (NAD+): HYPMC_0256; aminobutyraldehyde dehydrogenase: HYPMC_3793.
* N-Methylputrescine <=> 1-Methylpyrrolinium. N-Methylputrescine + Oxygen + H+ <=> 1-Methylpyrrolinium + Hydrogen peroxide + Ammonia (R04027, EC 1.4.3.21). Catalysed by primary-amine oxidase: maoI.
* Putrescine <=> 4-Aminobutyraldehyde. Putrescine + Pyruvate <=> 4-Aminobutyraldehyde + L-Alanine (R08714, EC 2.6.1.113). Catalysed by putrescine---pyruvate transaminase: HYPMC_2752.
* Carboxyspermidine <=> Spermidine. Carboxyspermidine <=> Spermidine + CO2 (R09081, EC 4.1.1.96). Catalysed by carboxynorspermidine decarboxylase: HYPMC_2354.
* Agmatine <=> N1-[(S)-3-amino-3-carboxypropyl]agmatine. N1-[(S)-3-amino-3-carboxypropyl]agmatine + NADP+ + H2O <=> Agmatine + L-Aspartate 4-semialdehyde + NADPH + H+ (R13291, EC 1.5.1.55). Catalysed by carboxyaminopropylagmatine dehydrogenase: HYPMC_2352.
* L-Noradrenaline <=> 3,4-Dihydroxymandelaldehyde. L-Noradrenaline + H2O + Oxygen <=> 3,4-Dihydroxymandelaldehyde + Ammonia + Hydrogen peroxide (R02532, EC 1.4.3.4). Catalysed by monoamine oxidase: HYPMC_2295.
* 3,4-Dihydroxymandelaldehyde <=> L-Adrenaline. L-Adrenaline + H2O + Oxygen <=> 3,4-Dihydroxymandelaldehyde + Methylamine + Hydrogen peroxide (R02919, EC 1.4.3.4). Catalysed by monoamine oxidase: HYPMC_2295.
* L-Metanephrine <=> 3-Methoxy-4-hydroxyphenylglycolaldehyde. L-Metanephrine + H2O + Oxygen <=> 3-Methoxy-4-hydroxyphenylglycolaldehyde + Hydrogen peroxide + Methylamine (R04894, EC 1.4.3.4). Catalysed by monoamine oxidase: HYPMC_2295.
* 3,4-Dihydroxymandelaldehyde <=> 3,4-Dihydroxyphenylethyleneglycol. 3,4-Dihydroxyphenylethyleneglycol + NAD+ <=> 3,4-Dihydroxymandelaldehyde + NADH + H+ (R04880, EC 1.1.1.1). Catalysed by alcohol dehydrogenase, propanol-preferring: HYPMC_4040.
* L-Normetanephrine <=> 3-Methoxy-4-hydroxyphenylglycolaldehyde. L-Normetanephrine + H2O + Oxygen <=> 3-Methoxy-4-hydroxyphenylglycolaldehyde + Ammonia + Hydrogen peroxide (R04893, EC 1.4.3.4). Catalysed by monoamine oxidase: HYPMC_2295.
* Creatinine <=> Creatine. Creatinine + H2O <=> Creatine (R01884, EC 3.5.2.10). Catalysed by creatinine amidohydrolase: HYPMC_0244, HYPMC_0792, HYPMC_3058.
* L-Glutamate 5-semialdehyde <=> L-Glutamate. L-Glutamate 5-semialdehyde + NAD+ + H2O <=> L-Glutamate + NADH + H+ (R00245, EC 1.2.1.88). Catalysed by RHH-type transcriptional regulator, proline utilization regulon repressor / proline dehydrogenase / delta 1-pyrroline-5-carboxylate dehydrogenase: HYPMC_1107.
* 3'-Phosphoadenylyl sulfate <=> Adenylyl sulfate. 3'-Phosphoadenylyl sulfate + H2O <=> Adenylyl sulfate + Orthophosphate (R00508, EC 3.1.3.7). Catalysed by 3'(2'), 5'-bisphosphate nucleotidase: cysQ (HYPMC_1982), HYPMC_3170.
* sn-Glycerol 3-phosphate <=> Glycerone phosphate. sn-Glycerol 3-phosphate + NAD+ <=> Glycerone phosphate + NADH + H+ (R00842, EC 1.1.1.94). Catalysed by glycerol-3-phosphate dehydrogenase (NAD(P)+): gpsA (HYPMC_4814).
* sn-Glycerol 3-phosphate <=> Glycerone phosphate. sn-Glycerol 3-phosphate + NADP+ <=> Glycerone phosphate + NADPH + H+ (R00844, EC 1.1.1.94). Catalysed by glycerol-3-phosphate dehydrogenase (NAD(P)+): gpsA.
* sn-Glycerol 3-phosphate <=> Glycerol. ATP + Glycerol <=> ADP + sn-Glycerol 3-phosphate (R00847, EC 2.7.1.30). Catalysed by glycerol kinase: glpK (HYPMC_4008).
* sn-Glycerol 3-phosphate <=> Glycerone phosphate. sn-Glycerol 3-phosphate + FAD <=> Glycerone phosphate + FADH2 (R00848, EC 1.1.5.3). Catalysed by glycerol-3-phosphate dehydrogenase: HYPMC_4006, glpD (HYPMC_4744).
* sn-Glycerol 3-phosphate <=> 1-Acyl-sn-glycerol 3-phosphate. Acyl phosphate + sn-Glycerol 3-phosphate <=> 1-Acyl-sn-glycerol 3-phosphate + Orthophosphate (R12241, EC 2.3.1.275). Catalysed by acyl phosphate:glycerol-3-phosphate acyltransferase: HYPMC_1129.
* 4-Deoxy-L-threo-hex-4-enopyranuronate <=> 5-Dehydro-4-deoxy-D-glucuronate (R13196, EC 4.2.99.25). Catalysed by unsaturated pyranuronate lyase: HYPMC_0129.
* Ethanolamine <=> Acetaldehyde. Ethanolamine <=> Acetaldehyde + Ammonia (R00749, EC 4.3.1.7). Catalysed by ethanolamine ammonia-lyase large subunit: eutBC (HYPMC_0322), eutB (HYPMC_2749); ethanolamine ammonia-lyase small subunit: EutC (HYPMC_2748).
* CDP-diacylglycerol + Phosphatidylglycerol <=> Cardiolipin. Phosphatidylglycerol + CDP-diacylglycerol <=> Cardiolipin + CMP (R02030, EC 2.7.8.41). Catalysed by cardiolipin synthase (CMP-forming): pgsA (HYPMC_2991), HYPMC_4116.
* D-Glucose 6-phosphate <=> D-Fructose 6-phosphate (R00771, EC 5.3.1.9). Catalysed by glucose-6-phosphate isomerase: HYPMC_3842.
* D-Ornithine <=> 5-Amino-2-oxopentanoic acid. D-Ornithine + 2-Oxo acid <=> 5-Amino-2-oxopentanoic acid + D-Amino acid (R02459, EC 2.6.1.21). Catalysed by D-alanine transaminase: HYPMC_2071.
* Glutathione <=> Cys-Gly. Glutathione + H2O <=> Cys-Gly + L-Glutamate (R00494, EC 3.4.19.13). Catalysed by gamma-glutamyltranspeptidase / glutathione hydrolase: HYPMC_0728.
* Cys-Gly <=> Glycine + L-Cysteine. Cys-Gly + H2O <=> L-Cysteine + Glycine (R00899, EC 3.4.11.1, 3.4.11.2). Catalysed by leucyl aminopeptidase: HYPMC_0621, HYPMC_2063; aminopeptidase N: pepN (HYPMC_2355).
* Glutathione <=> (5-L-Glutamyl)-L-amino acid. Glutathione + L-Amino acid <=> Cys-Gly + (5-L-Glutamyl)-L-amino acid (R01262, EC 2.3.2.2). Catalysed by gamma-glutamyltranspeptidase / glutathione hydrolase: HYPMC_0728.
* Glutathione <=> R-S-Glutathione. RX + Glutathione <=> Halide + R-S-Glutathione (R03522, EC 2.5.1.18). Catalysed by glutathione S-transferase: HYPMC_0375, gst (HYPMC_0624), gstA (HYPMC_1021), HYPMC_1460, HYPMC_3700, HYPMC_3856.
* R-S-Glutathione <=> R-S-Cysteinylglycine. R-S-Glutathione + H2O <=> R-S-Cysteinylglycine + L-Glutamate (R03916, EC 2.3.2.2). Catalysed by gamma-glutamyltranspeptidase / glutathione hydrolase: HYPMC_0728.
* R-S-Cysteinylglycine <=> S-Substituted L-cysteine. R-S-Cysteinylglycine + H2O <=> S-Substituted L-cysteine + Glycine (R04951, EC 3.4.11.1, 3.4.11.2). Catalysed by leucyl aminopeptidase: HYPMC_0621, HYPMC_2063; aminopeptidase N: pepN.
* Glutathione disulfide <=> Glutathione. 2 Glutathione + NADP+ <=> Glutathione disulfide + NADPH + H+ (R00115, EC 1.8.1.7). Catalysed by glutathione reductase (NADPH): gor (HYPMC_2219).
* Glutathione disulfide <=> Glutathione. Hydrogen peroxide + 2 Glutathione <=> Glutathione disulfide + 2 H2O (R00274, EC 1.11.1.9). Catalysed by glutathione peroxidase: HYPMC_2939.
